Cardiolipin Biosynthesis CL(16:0/22:5(4Z,7Z,10Z,13Z,16Z)/18:2(9Z,12Z)/18:2(9Z,12Z)) (SMP0027368, PW028245)

Organism: Homo sapiens
Category: Metabolic

Summary
Cardiolipin (CL) is an important component of the inner mitochondrial membrane where it constitutes about 20% of the total lipid composition. It is essential for the optimal function of numerous enzymes that are involved in mitochondrial energy metabolism. (Wikipedia) Cardiolipin biosynthesis occurs mainly in the mitochondria, but there also exists an alternative synthesis route for CDP-diacylglycerol that takes place in the endoplasmic reticulum. This second route may supplement this pathway. All membrane-localized enzymes are coloured dark green in the image. First, dihydroxyacetone phosphate (or glycerone phosphate) from glycolysis is used by the cytosolic enzyme glycerol-3-phosphate dehydrogenase [NAD(+)] to synthesize sn-glycerol 3-phosphate. Second, the mitochondrial outer membrane enzyme glycerol-3-phosphate acyltransferase esterifies an acyl-group to the sn-1 position of sn-glycerol 3-phosphate to form 1-acyl-sn-glycerol 3-phosphate (lysophosphatidic acid or LPA). Third, the enzyme 1-acyl-sn-glycerol-3-phosphate acyltransferase converts LPA into phosphatidic acid (PA or 1,2-diacyl-sn-glycerol 3-phosphate) by esterifying an acyl-group to the sn-2 position of the glycerol backbone. PA is then transferred to the inner mitochondrial membrane to continue cardiolipin synthesis. Fourth, magnesium-dependent phosphatidate cytidylyltransferase catalyzes the conversion of PA into CDP-diacylglycerol. Fifth, CDP-diacylglycerol--glycerol-3-phosphate 3-phosphatidyltransferase synthesizes phosphatidylglycerophosphate (PGP). Sixth, phosphatidylglycerophosphatase and protein-tyrosine phosphatase dephosphorylates PGP to form phosphatidylglycerol (PG). Last, cardiolipin synthase catalyzes the synthesis of cardiolipin by transferring a phosphatidyl group from a second CDP-diacylglycerol to PG. It requires a divalent metal cation cofactor.

Reactions
1. NADH + Dihydroxyacetone phosphate + Hydrogen Ion => NAD + Glycerol 3-phosphate; catalysed by Glycerol-3-phosphate dehydrogenase [NAD(+)], cytoplasmic (GPD1)
2. Palmityl-CoA + Glycerol 3-phosphate => Coenzyme A + LPA(16:0/0:0); catalysed by Glycerol-3-phosphate acyltransferase 1, mitochondrial (GPAM)
3. Osbondoyl-CoA + LPA(16:0/0:0) => Coenzyme A + PA(16:0/22:5(4Z,7Z,10Z,13Z,16Z)); catalysed by 1-acyl-sn-glycerol-3-phosphate acyltransferase epsilon (AGPAT5)
4. PA(16:0/22:5(4Z,7Z,10Z,13Z,16Z)) + Cytidine triphosphate => CDP-DG(16:0/22:5(4Z,7Z,10Z,13Z,16Z)) + Pyrophosphate; catalysed by Phosphatidate cytidylyltransferase 2 (CDS2); EC 2.7.7.41
5. CDP-DG(16:0/22:5(4Z,7Z,10Z,13Z,16Z)) + Glycerol 3-phosphate => Cytidine monophosphate + PGP(16:0/22:5(4Z,7Z,10Z,13Z,16Z)); catalysed by CDP-diacylglycerol--glycerol-3-phosphate 3-phosphatidyltransferase, mitochondrial (PGS1); EC 2.7.8.5
6. Water + PGP(16:0/22:5(4Z,7Z,10Z,13Z,16Z)) => PG(16:0/22:5(4Z,7Z,10Z,13Z,16Z)) + Phosphate; catalysed by Phosphatidylglycerophosphatase and protein-tyrosine phosphatase 1 (PTPMT1)
7. CDP-DG(18:2(9Z,12Z)/18:2(9Z,12Z)) + PG(16:0/22:5(4Z,7Z,10Z,13Z,16Z)) => Cytidine monophosphate + CL(16:0/22:5(4Z,7Z,10Z,13Z,16Z)/18:2(9Z,12Z)/18:2(9Z,12Z)); catalysed by Cardiolipin synthase (CRLS1)

Linked pathways
Glycolysis via Dihydroxyacetone phosphate

Proteins
Phosphatidate cytidylyltransferase 2 (CDS2, O95674); Cardiolipin synthase (CRLS1, Q9UJA2); CDP-diacylglycerol--glycerol-3-phosphate 3-phosphatidyltransferase, mitochondrial (PGS1, Q32NB8); Glycerol-3-phosphate acyltransferase 1, mitochondrial (GPAM, Q9HCL2); Glycerol-3-phosphate dehydrogenase [NAD(+)], cytoplasmic (GPD1, P21695); Phosphatidylglycerophosphatase and protein-tyrosine phosphatase 1 (PTPMT1, Q8WUK0); 1-acyl-sn-glycerol-3-phosphate acyltransferase epsilon (AGPAT5, Q9NUQ2)

Metabolites
CDP-DG(16:0/22:5(4Z,7Z,10Z,13Z,16Z)); CDP-DG(18:2(9Z,12Z)/18:2(9Z,12Z)); CL(16:0/22:5(4Z,7Z,10Z,13Z,16Z)/18:2(9Z,12Z)/18:2(9Z,12Z)); Coenzyme A; Cytidine monophosphate; Cytidine triphosphate; Dihydroxyacetone phosphate; Glycerol 3-phosphate; Hydrogen Ion; LPA(16:0/0:0); NAD; NADH; Osbondoyl-CoA; PA(16:0/22:5(4Z,7Z,10Z,13Z,16Z)); PG(16:0/22:5(4Z,7Z,10Z,13Z,16Z)); PGP(16:0/22:5(4Z,7Z,10Z,13Z,16Z)); Palmityl-CoA; Phosphate; Pyrophosphate; Water

References
PMID 16678169, PMID 21173190, PMID 22409430, PMID 18238778, PMID 16460752, PMID 24549054, PMID 7772607, PMID 14702039, PMID 17974005